Streptomycin biosynthesis in Phocaeicola coprophilus DSM 18228 = JCM 13818
Subsystem of . (ModelSEED/MicrobiomeNotebooks), a genome-scale metabolic model of Phocaeicola coprophilus DSM 18228 = JCM 13818. It holds 7 reactions and 7 genes.
The model file names no subsystems; reactions are grouped by the subsystem or pathway that their identifiers have in BiGG, VMH, KEGG or MetaCyc, so a group may be only a fragment of its pathway.

1. dTTP:alpha-D-glucose-1-phosphate thymidylyltransferase (rxn01675_c0), EC 2.7.7.24
   Glucose-1-phosphate + TTP → PPi + dTDPglucose  (cytosol)
   Genes: BCCKNC_16205

2. dTDPglucose 4,6-hydro-lyase (rxn01997_c0), EC 4.2.1.46
   dTDPglucose → H2O + dTDP-4-oxo-6-deoxy-D-glucose  (cytosol)
   Genes: BCCKNC_07805

3. dTDP-4-dehydro-6-deoxy-D-glucose 3,5-epimerase (rxn02000_c0), EC 5.1.3.13
   dTDP-4-oxo-6-deoxy-D-glucose ⇌ dTDP-4-oxo-L-rhamnose  (cytosol)
   Genes: BCCKNC_16210

4. dTDP-6-deoxy-L-mannose:NADP+ 4-oxidoreductase (rxn02003_c0), EC 1.1.1.133
   NADP + dTDP-rhamnose ⇌ NADPH + H+ + dTDP-4-oxo-L-rhamnose  (cytosol)
   Genes: BCCKNC_02130

5. ATP:D-glucose 6-phosphotransferase (rxn00216_c0), EC 2.7.1.1, 2.7.1.2
   ATP + D-Glucose ⇌ ADP + H+ + D-glucose-6-phosphate  (cytosol)
   Genes: BCCKNC_01415

6. 1D-myo-inositol-3-phosphate lyase (isomerizing) (rxn05072_c0), EC 5.5.1.4
   D-glucose-6-phosphate ⇌ Inositol 3-phosphate  (cytosol)
   Genes: BCCKNC_16435

7. 1D-myo-Inositol 3-phosphate phosphohydrolase (rxn00883_c0), EC 3.1.3.25
   H2O + Inositol 3-phosphate → Phosphate + L-Inositol  (cytosol)
   Genes: BCCKNC_14220